Organism: Dysgonomonas gadei ATCC BAA-286
Category: Metabolite Pathway / Metabolic
Propagated by homology from SMP0121353

Description
Fatty acid oxidation is also known as beta-oxidation. Fatty acids are an important energy source because they are anhydrous and can be reduced. Fatty acids are good sources of energy as they yield more energy than carbohydrates. The fatty acid oxidation pathway degrades fatty acids into acetyl-CoA under anaerobic and aerobic conditions. Enzymes of this pathway can process short and long chain fatty acids. The first step in the pathway is the conversion of acyl-CoA to enoyl-CoA. The pathway continues in a cycle, each turn removing two carbon atoms from the input acyl-CoA to produce acetyl-CoA. Each turn also produces NADH.

Pathway: Fatty Acid Oxidation (Steareate) (SMP0375352)